One subsystem of Amborella_trichopoda_SEED_model (dengxiao01/model_contorl), a genome-scale metabolic model of Amborella trichopoda: 6 reactions and 2 genes.
The model file names no subsystems; reactions are grouped by the subsystem or pathway that their identifiers have in BiGG, VMH, KEGG or MetaCyc, so a group may be only a fragment of its pathway.

1. beta hydroxybutyryl acyl carrier protein dehydrase d0, EC 4.2.1.58
   Beta-3-hydroxybutyryl-ACPs => H2O + Crotonyl-ACPs  (stroma_0)
   Genes: evm_27.model.AmTr_v1.0_scaffold00010.193

2. (3R)-3-hydroxyoctanoyl-[acyl-carrier protein] hydro-lyase (oct-2-enoyl-[acyl-carrier protein]-forming), EC 4.2.1.59
   3-Hydroxy-octanoyl-ACPs <=> H2O + (2E)-Octenoyl-[acp]  (stroma_0)
   Genes: evm_27.model.AmTr_v1.0_scaffold00010.193

3. 3-oxo-cis-vaccenoyl-[acyl-carrier protein] reductase, EC 1.1.1.100
   NADP + (R)-3-hydroxy-cis-vacc-11-enoyl-[acp] <=> NADPH + H+ + 3-oxo-cis-vaccenoyl-ACPs  (stroma_0)
   Genes: evm_27.model.AmTr_v1.0_scaffold00005.79

4. 3-hydroxy-cis-vaccenoyl-[acyl-carrier protein] dehydratase, EC 4.2.1.61
   (R)-3-hydroxy-cis-vacc-11-enoyl-[acp] => H2O + a ( 2-trans-11-cis)-octadeca-2,11-dienoyl-[acyl-carrier protein]  (stroma_0)
   Genes: evm_27.model.AmTr_v1.0_scaffold00010.193

5. 3-oxo-stearoyl-[acyl-carrier protein] reductase, EC 1.1.1.100
   NADP + O-(S-3R-hydroxyoctadecanoylpantetheine-4'-phosphoryl)-L-serine residue <=> NADPH + H+ + 3-Oxostearoyl-[acp]  (stroma_0)
   Genes: evm_27.model.AmTr_v1.0_scaffold00005.79

6. 3-hydroxystearoyl-[acyl-carrier protein] dehydratase, EC 4.2.1.59
   O-(S-3R-hydroxyoctadecanoylpantetheine-4'-phosphoryl)-L-serine residue <=> H2O + (2E)-Octadecenoyl-[acp]  (stroma_0)
   Genes: evm_27.model.AmTr_v1.0_scaffold00010.193

Subsystem: fatty acid elongation -- saturated